n-Phenylalkanoic acid degradation in Pseudomonas aeruginosa PAO1
Subsystem of Pseudomonas_aeruginosa_PAO1_SEED_model (yw595/SEED), a genome-scale metabolic model of Pseudomonas aeruginosa PAO1. It holds 8 reactions and 14 genes.

1. Hexanoyl-CoA:acetyl-CoA C-acyltransferase, EC 2.3.1.16
   Acetyl-CoA + Hexanoyl-CoA <=> CoA + 3-Oxooctanoyl-CoA  (cytosol)
   Genes: (peg.1737) or (peg.2001) or (peg.2940) or (peg.3013) or (peg.3454) or (peg.3924) or (peg.4783)

2. Lauroyl-CoA:acetyl-CoA C-acyltransferase, EC 2.3.1.16
   Acetyl-CoA + Lauroyl-CoA <=> CoA + 3-Oxotetradecanoyl-CoA  (cytosol)
   Genes: (peg.1737) or (peg.2001) or (peg.2940) or (peg.3013) or (peg.3454) or (peg.3924) or (peg.4783)

3. Palmitate:CoA ligase (AMP-forming), EC 6.2.1.3
   ATP + CoA + H+ + Palmitate => PPi + AMP + Palmitoyl-CoA  (cytosol)
   Genes: (peg.1618) or (peg.2557) or (peg.3299 and peg.3300) or (peg.3859)

4. myristoyl-CoA:acetylCoA C-myristoyltransferase, EC 2.3.1.16
   Acetyl-CoA + Myristoyl-CoA <=> CoA + 3-Oxopalmitoyl-CoA  (cytosol)
   Genes: (peg.1737) or (peg.2001) or (peg.2940) or (peg.3013) or (peg.3454) or (peg.3924) or (peg.4783)

5. Acetyl-CoA:acetyl-CoA C-acetyltransferase, EC 2.3.1.9
   Acetyl-CoA + Butyryl-CoA <=> CoA + 3-Oxohexanoyl-CoA  (cytosol)
   Genes: (peg.1737) or (peg.2001) or (peg.2553) or (peg.2940) or (peg.3013) or (peg.3454) or (peg.3589) or (peg.3924) or (peg.4783)

6. Decanoyl-CoA:acetyl-CoA C-acyltransferase, EC 2.3.1.16
   Acetyl-CoA + Decanoyl-CoA <=> CoA + 3-Oxododecanoyl-CoA  (cytosol)
   Genes: (peg.1737) or (peg.2001) or (peg.2940) or (peg.3013) or (peg.3454) or (peg.3924) or (peg.4783)

7. Acetyl-CoA:acetyl-CoA C-acetyltransferase, EC 2.3.1.9
   2 Acetyl-CoA <=> CoA + Acetoacetyl-CoA  (cytosol)
   Genes: (peg.1737) or (peg.2001) or (peg.2553) or (peg.2940) or (peg.3013) or (peg.3454) or (peg.3589) or (peg.3924) or (peg.4783)

8. Octanoyl-CoA:acetyl-CoA C-acyltransferase, EC 2.3.1.16
   Acetyl-CoA + Octanoyl-CoA <=> CoA + 3-Oxodecanoyl-CoA  (cytosol)
   Genes: (peg.1737) or (peg.2001) or (peg.2940) or (peg.3013) or (peg.3454) or (peg.3924) or (peg.4783)

Genes: peg.1737, peg.2001, peg.2940, peg.3013, peg.3454, peg.3924, peg.4783, peg.1618, peg.2557, peg.3299, peg.3300, peg.3859, peg.2553, peg.3589